Ubiquinone and other terpenoid-quinone biosynthesis in Helicobacter pylori R036d
Subsystem of AGORA2 Helicobacter pylori R036d, a genome-scale metabolic model of Helicobacter pylori R036d, version 2.01. It holds 19 reactions and 8 genes.
Reactions are grouped by the subsystem they have in other AGORA2 strains.

reaction | equation | compartment | EC | gene rule | PMID
S-adenosylmethione:2-demthylmenaquinone methyltransferase (menaquinone 8) | 2-Demethylmenaquinone 8 + S-Adenosyl-L-methionine <=> S-Adenosyl-L-homocysteine + H+ + Menaquinone 8 | cytoplasm | - | 1145113.3.1606.peg | -
Chorismate dehydratase | chorismate => 3-[(1-Carboxyvinyl)oxy]benzoate + H2O | cytoplasm | - | 1145113.3.888.peg | -
Aminodeoxyfutalosine synthase | 3-[(1-Carboxyvinyl)oxy]benzoate + S-Adenosyl-L-methionine + H2O => 6-Amino-6-deoxyfutalosine + Bicarbonate + L-methionine | cytoplasm | - | 1145113.3.741.peg | -
Aminodeoxyfutalosine deaminase | 6-Amino-6-deoxyfutalosine + H2O => Futalosinate + Ammonium | cytoplasm | - | 1145113.3.89.peg | -
Futalosine hydrolase | Futalosinate + H2O => Dehypoxanthine futalosinate + Hypoxanthine | cytoplasm | - | 1145113.3.89.peg | -
Dehypoxanthine futalosine:S-adenosyl-L-methionine oxidoreductase (cyclizing) | S-Adenosyl-L-methionine + Dehypoxanthine futalosinate => Cyclic dehypoxanthine futalosine + 5-Deoxyadenosine + H+ + L-methionine | cytoplasm | - | 1145113.3.743.peg | -
1,4-dihydroxy-6-naphthoate synthase (predicted reaction) | Cyclic dehypoxanthine futalosine => 1,4-dihydroxy-6-naphthoate + D-Glyceraldehyde | cytoplasm | - | 1145113.3.155.peg | -
1,4-dihydroxy-6-naphthoate octaprenyltransferase (predicted reaction) | 1,4-dihydroxy-6-naphthoate + H+ + all-trans-Octaprenyl diphosphate => 2-Demethylmenaquinol 8 + CO2 + Diphosphate | cytoplasm | - | 1145113.3.534.peg or 1145113.3.1399.peg | -
S-adenosylmethione:2-demthylmenaquinole methyltransferase (menaquinone 8) | 2-Demethylmenaquinol 8 + S-Adenosyl-L-methionine => S-Adenosyl-L-homocysteine + H+ + Menaquinol 8 | cytoplasm | 2.1.1.163 | - | -
Aminodeoxyfutalosine nucleosidase | 6-Amino-6-deoxyfutalosine + H2O => Adenine + Dehypoxanthine futalosinate + H+ | cytoplasm | - | 1145113.3.89.peg | -
Chorismate pyruvate lyase | chorismate => 4-hydroxybenzoate + Pyruvate | cytoplasm | 4.1.3.40 | - | -
Hydroxybenzoate octaprenyltransferase | 4-hydroxybenzoate + all-trans-Octaprenyl diphosphate => 3-Octaprenyl-4-hydroxybenzoate + Diphosphate | cytoplasm | 2.5.1.39 | - | -
Octaprenyl-hydroxybenzoate decarboxylase | 3-Octaprenyl-4-hydroxybenzoate + H+ => 2-Octaprenylphenol + CO2 | cytoplasm | 4.1.1.- | - | -
2-Octaprenylphenol hydroxylase (anaerobic) | 2-Octaprenylphenol + 2 ATP + 3 H2O + NAD+ => 2-Octaprenyl-6-hydroxyphenol + 2 ADP + 3 H+ + NADH + 2 phosphate | cytoplasm | - | - | -
2-octaprenyl-6-hydroxyphenol methylase | 2-Octaprenyl-6-hydroxyphenol + S-Adenosyl-L-methionine => 2-Octaprenyl-6-methoxyphenol + S-Adenosyl-L-homocysteine + H+ | cytoplasm | 2.1.1.222, 2.1.1.64 | - | -
2-octaprenyl-6-methoxyphenol hydroxylase (anaerobic) | 2-Octaprenyl-6-methoxyphenol + 2 ATP + 3 H2O + NAD+ => 2-Octaprenyl-6-methoxy-1,4-benzoquinol + 2 ADP + 3 H+ + NADH + 2 phosphate | cytoplasm | 1.14.13.- | - | -
2-Octaprenyl-6-methoxy-benzoquinol methylase | 2-Octaprenyl-6-methoxy-1,4-benzoquinol + S-Adenosyl-L-methionine => 2-Octaprenyl-3-methyl-6-methoxy- 1,4-benzoquinol + S-Adenosyl-L-homocysteine + H+ | cytoplasm | 2.1.1.201 | - | -
2-Octaprenyl-3-methyl-6-methoxy-1,4-benzoquinol hydroxylase (anaerobic) | 2-Octaprenyl-3-methyl-6-methoxy- 1,4-benzoquinol + 2 ATP + 3 H2O + NAD+ => 2-Octaprenyl-3-methyl-5-hydroxy-6-methoxy-1,4-benzoquinol + 2 ADP + 3 H+ + NADH + 2 phosphate | cytoplasm | 1.14.13.- | - | -
3-Dimethylubiquinonol 3-methyltransferase | 2-Octaprenyl-3-methyl-5-hydroxy-6-methoxy-1,4-benzoquinol + S-Adenosyl-L-methionine => S-Adenosyl-L-homocysteine + H+ + Ubiquinol-8 | cytoplasm | 2.1.1.64 | - | -

Genes: 1145113.3.89.peg, 1145113.3.741.peg, 1145113.3.1606.peg, 1145113.3.888.peg, 1145113.3.534.peg, 1145113.3.1399.peg, 1145113.3.155.peg, 1145113.3.743.peg